bin58.mdl (vicru93/Community-scale-metabolic-modelling-in-AD): Citrate cycle (TCA cycle)
Organism: an organism or community that the file does not name
8 reactions and 16 genes.
The model file names no subsystems; reactions are grouped by the subsystem or pathway that their identifiers have in BiGG, VMH, KEGG or MetaCyc, so a group may be only a fragment of its pathway.

- ATP + Pyruvate + H2CO3 ⇌ ADP + Phosphate + Oxaloacetate + H+ in the cytosol. Pyruvate:carbon-dioxide ligase (ADP-forming) (EC 6.4.1.1), encoded by bin58.fa_assembly.RAST.CDS.1549_mRNA and bin58.fa_assembly.RAST.CDS.504 and bin58.fa_assembly.RAST.CDS.1549 and bin58.fa_assembly.RAST.CDS.504_mRNA.
- L-Malate ⇌ H2O + Fumarate in the cytosol. (S)-malate hydro-lyase (fumarate-forming) (EC 4.2.1.2), encoded by bin58.fa_assembly.RAST.CDS.1503 or bin58.fa_assembly.RAST.CDS.1504.
- NADP + Isocitrate ⇌ NADPH + H+ + Oxalosuccinate in the cytosol. Isocitrate:NADP+ oxidoreductase (decarboxylating) (EC 1.1.1.42), encoded by bin58.fa_assembly.RAST.CDS.289_mRNA and bin58.fa_assembly.RAST.CDS.289.
- H+ + Oxalosuccinate → CO2 + 2-Oxoglutarate in the cytosol. oxalosuccinate carboxy-lyase (2-oxoglutarate-forming) (EC 1.1.1.42, 4.1.1.-), encoded by bin58.fa_assembly.RAST.CDS.289_mRNA and bin58.fa_assembly.RAST.CDS.289.
- CoA + 2-Oxoglutarate + 2 Oxidizedferredoxin → CO2 + H+ + Succinyl-CoA + 2 Reducedferredoxin in the cytosol. 2-oxoglutarate:ferredoxin oxidoreductase (decarboxylating) (EC 1.2.7.3), encoded by bin58.fa_assembly.RAST.CDS.2181 and bin58.fa_assembly.RAST.CDS.2180 and bin58.fa_assembly.RAST.CDS.2182 and bin58.fa_assembly.RAST.CDS.2179.
- Isocitrate ⇌ H2O + cis-Aconitate in the cytosol. isocitrate hydro-lyase (cis-aconitate-forming) (EC 4.2.1.3), encoded by bin58.fa_assembly.RAST.CDS.290_mRNA and bin58.fa_assembly.RAST.CDS.290 and bin58.fa_assembly.RAST.CDS.291_mRNA and bin58.fa_assembly.RAST.CDS.291.
- Citrate ⇌ H2O + cis-Aconitate in the cytosol. citrate hydro-lyase (cis-aconitate-forming) (EC 4.2.1.3, 4.2.1.4), encoded by (bin58.fa_assembly.RAST.CDS.291_mRNA and bin58.fa_assembly.RAST.CDS.291) or (bin58.fa_assembly.RAST.CDS.290_mRNA and bin58.fa_assembly.RAST.CDS.290).
- CoA + Succinate + GTP → Phosphate + GDP + Succinyl-CoA in the cytosol. Succinate:CoA ligase (GDP-forming) (EC 6.2.1.4), no gene assigned.